Aminobenzoate degradation - Cyanobacterium endosymbiont of Epithemia turgida
KEGG pathway ceo00627
Organism: Cyanobacterium endosymbiont of Epithemia turgida (Prokaryotes > Bacteria > Cyanobacteriota > unclassified Cyanobacteria)
Projected from a reference pathway through KEGG orthologs, so not all of it need apply to this organism.
Class: Metabolism > Xenobiotics biodegradation and metabolism

Reactions
Phenol => 4-Hydroxybenzoate. 4-Hydroxybenzoate <=> Phenol + CO2 (R01238, EC 4.1.1.61). Catalysed by flavin prenyltransferase: ETSB_0387.
Benzamide => Benzoate. Benzamide + H2O <=> Benzoate + Ammonia (R05590, EC 3.5.1.4). Catalysed by amidase: ETSB_0202.
